Nucleotide sugar metabolism in Escherichia coli DEC9C
Subsystem of AGORA2 Escherichia coli DEC9C, a genome-scale metabolic model of Escherichia coli DEC9C, version 2.01. It holds 6 reactions and 14 genes.

1. GTP:alpha-D-glucose-1-phosphate guanylyltransferase (AGPGT)
   D-Glucose 1-phosphate + GTP + proton → GDP-glucose + Diphosphate  (cytosol)
   Genes: BD56_RS18865 or WP_000011601.1

2. CDP-3,6-dideoxy-D-glucose 2-epimerase (DDOGE)
   CDP-3,6-dideoxy-D-glucose ⇌ CDP-3,6-dideoxy-D-mannose  (cytosol)
   Genes: BD56_RS02855 or BD56_RS12920

3. ADP:glucose-1-phosphate adenylyltransferase (G1PAT)
   ADP + D-Glucose 1-phosphate + proton ⇌ ADP alpha-D-glucoside(2-) + hydrogenphosphate  (cytosol)
   Genes: WP_001090394.1

4. Glucose-1-Phosphate Thymidylyltransferase (G1PTT), EC 2.7.7.24
   dTTP + D-Glucose 1-phosphate + proton → dTDP-glucose(2-) + Diphosphate  (cytosol)
   Genes: WP_000857547.1 or BD56_RS02840 or BD56_RS12885

5. DTDPglucose 4, 6-Dehydratase (TDPGDH), EC 4.2.1.46
   dTDP-glucose(2-) → dTDP-4-dehydro-6-deoxy-alpha-D-glucose(2-) + Water  (cytosol)
   Genes: WP_001226587.1 or BD56_RS02845 or WP_000699427.1 or BD56_RS12875

6. ADP:D-ribose-5-phosphate adenylyltransferase (R5PAT)
   ADP + proton + alpha-D-Ribose 5-phosphate ⇌ ADPribose + hydrogenphosphate  (cytosol)
   Genes: BD56_RS22505 or WP_000859525.1

Genes: BD56_RS18865, WP_000011601.1, BD56_RS02855, BD56_RS12920, WP_001090394.1, WP_000857547.1, BD56_RS02840, BD56_RS12885, BD56_RS22505, WP_000859525.1, WP_001226587.1, BD56_RS02845, WP_000699427.1, BD56_RS12875